Alanine and aspartate metabolism in Escherichia coli KTE213
Subsystem of AGORA2 Escherichia coli KTE213, a genome-scale metabolic model of Escherichia coli KTE213, version 2.01. It holds 13 reactions and 22 genes.

reaction | equation | compartment | EC | gene rule | PMID
ALAR: Alanine Racemase | L-alanine <=> D-alanine | cytosol | 5.1.1.1 | 1181759.3.820.peg or 1181759.3.3920.peg | -
ALAALA: D-alanine--D-alanine ligase (EC 6.3.2.4) | 2 D-alanine + ATP => ADP + D-Alanyl-D-alanine + H+ + phosphate | cytosol | 6.3.2.4 | - | -
DAAD: D-Amino acid dehydrogenase | D-alanine + FAD + H2O => FADH2 + Ammonium + Pyruvate | cytosol | 1.4.99.1 | WP_001266908.1 or A171_RS19680 | -
NACASPAH: N-Acetyl-L-Aspartate Amidohydrolase | N-acetyl-L-aspartate(2-) + H2O => Acetate + L-aspartate | cytosol | 3.5.1.15 | A171_RS17180 | -
ARGSS: Argininosuccinate Synthase | L-aspartate + ATP + L-citrulline => AMP + N(omega)-(L-Arginino)succinate + H+ + Diphosphate | cytosol | 6.3.4.5 | 1181759.3.2972_23.peg | -
ARGSL: Argininosuccinate Lyase | N(omega)-(L-Arginino)succinate <=> L-arginine + Fumarate | cytosol | 4.3.2.1 | 1181759.3.3830_26.peg or 1181759.3.777_25.peg | -
ASNS1: Asparagine Synthase (Glutamine-Hydrolysing) | L-aspartate + ATP + L-glutamine + H2O => AMP + L-asparagine + L-glutamate + H+ + Diphosphate | cytosol | 6.3.5.4 | 1181759.3.129_11.peg | -
ASPNH4L: L Aspartate ammonia ligase ADP forming | L-aspartate + ATP + Ammonium <=> ADP + L-asparagine + H+ + phosphate | cytosol | - | A171_RS10240 | -
r0127: L-Asparagine Amidohydrolase / Cyanoamino Acid Metabolism / Nitrogen Metabolism Ec:3.5.1.1 Ec:3.5.1.38 | L-asparagine + H2O => L-aspartate + Ammonium | cytosol | 3.5.1.38 | 1181759.3.1326_16.peg or 1181759.3.2722_15.peg | -
ASNS2: asparagine synthetase | L-aspartate + ATP + Ammonium => AMP + L-asparagine + H+ + Diphosphate | cytosol | 6.3.1.1 | 1181759.3.3612.peg | -
ASPT: L-aspartase | L-aspartate => Fumarate + Ammonium | cytosol | 4.3.1.1 | A171_RS04295 or WP_000069437.1 | -
ASPTA: Aspartate Transaminase | 2-Oxoglutarate + L-aspartate <=> L-glutamate + Oxaloacetate | cytosol | 2.6.1.1 | 1181759.3.1018.peg or 1181759.3.2457.peg or 1181759.3.4243.peg or 1181759.3.491.peg or 1181759.3.594.peg | -
THAAL: threo-3-hydroxy-L-aspartate ammonia-lyase | threo-3-Hydroxy-L-aspartate <=> Ammonium + Oxaloacetate | cytosol | - | A171_RS22530 or WP_000695030.1 | -

Genes: 1181759.3.820.peg, 1181759.3.3920.peg, 1181759.3.3830_26.peg, 1181759.3.777_25.peg, 1181759.3.2972_23.peg, 1181759.3.129_11.peg, 1181759.3.3612.peg, A171_RS10240, A171_RS04295, WP_000069437.1, 1181759.3.1018.peg, 1181759.3.2457.peg, 1181759.3.4243.peg, 1181759.3.491.peg, 1181759.3.594.peg, WP_001266908.1, A171_RS19680, A171_RS17180, A171_RS22530, WP_000695030.1, 1181759.3.1326_16.peg, 1181759.3.2722_15.peg